AGORA2 Salmonella enterica subsp enterica serovar Typhi str P stx 12: Heme synthesis
Organism: Salmonella enterica subsp enterica serovar Typhi str P stx 12
9 reactions and 11 genes.

1. Ferrochelatase, Cytosol
   Fe2+ + Protoporphyrin => 2 H+ + Protoheme  (cytosol)
   Genes: STBHUCCB_RS12075

2. Heme O synthase, EC 2.5.1.-
   Farnesyl diphosphate + H2O + Protoheme => Heme O + Diphosphate  (cytosol)
   Genes: STBHUCCB_RS12330

3. glutamate-1-semialdehyde aminotransferase, EC 5.4.3.8
   L-Glutamate 1-semialdehyde <=> 5-Amino-4-oxopentanoate  (cytosol)
   Genes: STBHUCCB_RS01020

4. Porphobilinogen Synthase, EC 4.2.1.24
   2 5-Amino-4-oxopentanoate => 2 H2O + H+ + Porphobilinogen  (cytosol)
   Genes: STBHUCCB_RS12680

5. Hydroxymethylbilane Synthase, EC 2.5.1.61, 4.3.1.8
   H2O + 4 Porphobilinogen => Hydroxymethylbilane + 4 Ammonium  (cytosol)
   Genes: STBHUCCB_RS17055

6. Uroporphyrinogen-Iii Synthase, EC 4.2.1.75
   Hydroxymethylbilane => H2O + Uroporphyrinogen III  (cytosol)
   Genes: (WP_000025500.1 or STBHUCCB_RS17060) or (WP_001272711.1 or STBHUCCB_RS12690)

7. Uroporphyrinogen Decarboxylase (Uroporphyrinogen Iii), EC 4.1.1.37
   4 H+ + Uroporphyrinogen III => 4 CO2 + Coproporphyrinogen III  (cytosol)
   Genes: STBHUCCB_RS17585

8. Coproporphyrinogen Oxidase (O2 Required), EC 1.3.3.3
   Coproporphyrinogen III + 2 H+ + O2 => 2 CO2 + 2 H2O + Protoporphyrinogen IX  (cytosol)
   Genes: STBHUCCB_RS02070

9. uroporphyrinogen decarboxylase (uroporphyrinogen I), EC 4.1.1.37
   UroporphyrinogenI + 4 H+ => 4 CO2 + Coproporphyrinogen I  (cytosol)
   Genes: STBHUCCB_RS17585

Genes: STBHUCCB_RS02070, STBHUCCB_RS12075, STBHUCCB_RS01020, STBHUCCB_RS12330, STBHUCCB_RS17055, STBHUCCB_RS12680, WP_000025500.1, STBHUCCB_RS17060, WP_001272711.1, STBHUCCB_RS12690, STBHUCCB_RS17585